# Microbial metabolism in diverse environments - Natronomonas pharaonis (part 2 of 2)
KEGG pathway nph01120
Organism: Natronomonas pharaonis (Prokaryotes > Archaea > Methanobacteriota > Natronomonas)
The steps and any description are KEGG's general ones. This genome's genes are matched to them by orthology.

Further reactions:
- D-Glyceraldehyde <=> D-Glycerate. D-Glyceraldehyde + H2O + Oxidized ferredoxin <=> D-Glycerate + H+ + Reduced ferredoxin (R08571, EC 1.2.7.5). Catalysed by aldehyde:ferredoxin oxidoreductase: aor2 (NP_1432A), aor1 (NP_4964A), aor4 (NP_5016A), aor3 (NP_6186A).
- L-Aspartate <=> 4-Phospho-L-aspartate. ATP + L-Aspartate <=> ADP + 4-Phospho-L-aspartate (R00480, EC 2.7.2.4). Catalysed by aspartate kinase: lysC (NP_0550A).
- 4-Phospho-L-aspartate <=> L-Aspartate 4-semialdehyde. L-Aspartate 4-semialdehyde + Orthophosphate + NADP+ <=> 4-Phospho-L-aspartate + NADPH + H+ (R02291, EC 1.2.1.11). Catalysed by aspartate-semialdehyde dehydrogenase: asd (NP_1988A).
- (S)-Malate <=> Pyruvate + CO2. (S)-Malate + NADP+ <=> Pyruvate + CO2 + NADPH + H+ (R00216, EC 1.1.1.40). Catalysed by malate dehydrogenase (oxaloacetate-decarboxylating)(NADP+): maeB1 (NP_0132A), maeB2 (NP_1772A).
- 3'-Phosphoadenylyl sulfate <=> Sulfite. Thioredoxin + 3'-Phosphoadenylyl sulfate <=> Thioredoxin disulfide + Sulfite + Adenosine 3',5'-bisphosphate (R02021, EC 1.8.4.8). Catalysed by phosphoadenosine phosphosulfate reductase: NP_4570A.
- Nitrite <=> Nitric oxide. Nitric oxide + H2O + Ferricytochrome c <=> Nitrite + Ferrocytochrome c + H+ (R00783, EC 1.7.2.1). Catalysed by nitrite reductase (NO-forming): nirK (NP_1598A).
- Nitrite <=> Nitric oxide. Nitric oxide + H2O + Oxidized azurin <=> Nitrite + Reduced azurin + H+ (R00785, EC 1.7.2.1). Catalysed by nitrite reductase (NO-forming): nirK.
- Nitrate <=> Nitrite. Nitrate + Hydroquinone <=> Nitrite + Quinone + H2O (R09497, EC 1.7.5.1). Catalysed by nitrate reductase / nitrite oxidoreductase, beta subunit: NP_2584A.
- Thiosulfate <=> Tetrathionate. 2 Thiosulfate + Decylubiquinone <=> Tetrathionate + Decylubiquinol (R07177, EC 1.8.5.2). Catalysed by thiosulfate dehydrogenase (quinone) large subunit: NP_6076A.
- Acetaldehyde <=> Acetate. Acetaldehyde + NAD+ + H2O <=> Acetate + NADH + H+ (R00710, EC 1.2.1.3). Catalysed by aldehyde dehydrogenase (NAD+): aldH2 (NP_3020A).
- Acetate <=> Acetyl-CoA. ATP + Acetate + CoA <=> ADP + Acetyl-CoA + Orthophosphate (R00229, EC 6.2.1.13). Catalysed by acetate---CoA ligase (ADP-forming): acdA (NP_2858A).
- Pyruvate <=> Phosphoenolpyruvate. ATP + Pyruvate <=> ADP + Phosphoenolpyruvate (R00200, EC 2.7.1.40). Catalysed by pyruvate kinase: pykA (NP_1746A).
- Phosphoenolpyruvate <=> Enolpyruvoyl-2-diphospho-5'-guanosine. Phosphoenolpyruvate + GTP <=> Enolpyruvoyl-2-diphospho-5'-guanosine + Diphosphate (R12646, EC 2.7.7.105). Catalysed by 2-phospho-L-lactate/phosphoenolpyruvate guanylyltransferase: cofC.
- Enolpyruvoyl-2-diphospho-5'-guanosine + 7,8-Didemethyl-8-hydroxy-5-deazariboflavin <=> Dehydro coenzyme F420-0. Enolpyruvoyl-2-diphospho-5'-guanosine + 7,8-Didemethyl-8-hydroxy-5-deazariboflavin <=> GMP + Dehydro coenzyme F420-0 (R12648, EC 2.7.8.28). Catalysed by LPPG:FO 2-phospho-L-lactate transferase: cofD.
- Pyruvate <=> Acetyl-CoA. Pyruvate + CoA + NAD+ <=> Acetyl-CoA + CO2 + NADH + H+ (R00209, EC 1.2.1.104). Catalysed by pyruvate dehydrogenase E1 component subunit alpha: oxdhA1 (NP_0560A), oxdhA2 (NP_2542A); pyruvate dehydrogenase E1 component subunit beta: oxdhB (NP_0558A); dihydrolipoyl dehydrogenase: lpdA (NP_0104A); pyruvate dehydrogenase E2 component (dihydrolipoyllysine-residue acetyltransferase): dsa (NP_0556A).
- Succinate semialdehyde <=> Succinate. Succinate semialdehyde + NAD+ + H2O <=> Succinate + NADH + H+ (R00713, EC 1.2.1.16). Catalysed by succinate-semialdehyde dehydrogenase / glutarate-semialdehyde dehydrogenase: gabD.
- Succinate semialdehyde <=> Succinate. Succinate semialdehyde + NADP+ + H2O <=> Succinate + NADPH + H+ (R00714, EC 1.2.1.16, 1.2.1.79). Catalysed by succinate-semialdehyde dehydrogenase / glutarate-semialdehyde dehydrogenase: gabD.
- (S)-3-Hydroxybutanoyl-CoA <=> Acetoacetyl-CoA. (S)-3-Hydroxybutanoyl-CoA + NADP+ <=> Acetoacetyl-CoA + NADPH + H+ (R01976, EC 1.1.1.157). Catalysed by 3-hydroxybutyryl-CoA dehydrogenase: hbd4, hbd1.
- L-Glutamate <=> L-Glutamine. 2 L-Glutamate + 2 Oxidized ferredoxin <=> L-Glutamine + 2-Oxoglutarate + 2 Reduced ferredoxin + 2 H+ (R00021, EC 1.4.7.1). Catalysed by glutamate synthase (ferredoxin): gltB (NP_1794A).
- L-Glutamate <=> 2-Oxoglutarate. L-Glutamate + NAD+ + H2O <=> 2-Oxoglutarate + Ammonia + NADH + H+ (R00243, EC 1.4.1.3). Catalysed by glutamate dehydrogenase (NAD(P)+): gdhA2, gdhA1.
- 2-Oxoglutarate <=> Succinyl-CoA. 2-Oxoglutarate + CoA + NAD+ <=> Succinyl-CoA + CO2 + NADH + H+ (R08549, EC 1.2.1.105). Catalysed by dihydrolipoyl dehydrogenase: lpdA.
- 4-Aminobutanoate <=> Succinate semialdehyde. 4-Aminobutanoate + 2-Oxoglutarate <=> Succinate semialdehyde + L-Glutamate (R01648, EC 2.6.1.19). Catalysed by 4-aminobutyrate aminotransferase / (S)-3-amino-2-methylpropionate transaminase / 5-aminovalerate transaminase: NP_6188A.
- L-Glutamate <=> L-Glutamyl-tRNA(Glu). tRNA(Glu) + L-Glutamate + ATP <=> L-Glutamyl-tRNA(Glu) + Diphosphate + AMP (R05578, EC 6.1.1.17). Catalysed by glutamyl-tRNA synthetase: gltS (NP_3694A).
- L-Glutamyl-tRNA(Glu) <=> (S)-4-Amino-5-oxopentanoate. L-Glutamyl-tRNA(Glu) + NADPH + H+ <=> (S)-4-Amino-5-oxopentanoate + tRNA(Glu) + NADP+ (R04109, EC 1.2.1.70). Catalysed by glutamyl-tRNA reductase: hemA (NP_4502A).
- (S)-4-Amino-5-oxopentanoate <=> 5-Aminolevulinate. 5-Aminolevulinate <=> (S)-4-Amino-5-oxopentanoate (R02272, EC 5.4.3.8). Catalysed by glutamate-1-semialdehyde 2,1-aminomutase: hemL (NP_1246A).
- 5-Aminolevulinate <=> Porphobilinogen. 2 5-Aminolevulinate <=> Porphobilinogen + 2 H2O (R00036, EC 4.2.1.24). Catalysed by porphobilinogen synthase: hemB (NP_0920A).
- Porphobilinogen <=> Hydroxymethylbilane. 4 Porphobilinogen + H2O <=> Hydroxymethylbilane + 4 Ammonia (R00084, EC 2.5.1.61). Catalysed by hydroxymethylbilane synthase: hemC (NP_1326A).
- Hydroxymethylbilane <=> Uroporphyrinogen III. Hydroxymethylbilane <=> Uroporphyrinogen III + H2O (R03165, EC 4.2.1.75). Catalysed by uroporphyrinogen-III synthase: hemD (NP_1330A).
- Uroporphyrinogen III <=> Precorrin 2. 2 S-Adenosyl-L-methionine + Uroporphyrinogen III <=> 2 S-Adenosyl-L-homocysteine + Precorrin 2 (R03194, EC 2.1.1.107). Catalysed by uroporphyrin-III C-methyltransferase: sirA (NP_1328A).
- Isocitrate <=> Glyoxylate. Isocitrate <=> Succinate + Glyoxylate (R00479, EC 4.1.3.1). Catalysed by isocitrate/methylisocitrate lyase: aceA.
- 3-Phospho-D-glycerate <=> 3-Phosphonooxypyruvate. 3-Phospho-D-glycerate + NAD+ <=> 3-Phosphonooxypyruvate + NADH + H+ (R01513, EC 1.1.1.95). Catalysed by D-3-phosphoglycerate dehydrogenase / 2-oxoglutarate reductase: serA1 (NP_0272A).
- D-Ribose 5-phosphate <=> 5-Phospho-alpha-D-ribose 1-diphosphate. ATP + D-Ribose 5-phosphate <=> AMP + 5-Phospho-alpha-D-ribose 1-diphosphate (R01049, EC 2.7.6.1). Catalysed by ribose-phosphate pyrophosphokinase: prsA (NP_0606A).
- L-Serine <=> O-Acetyl-L-serine. L-Serine + Acetyl-CoA <=> O-Acetyl-L-serine + CoA (R00586, EC 2.3.1.30). Catalysed by serine O-acetyltransferase: cysE (NP_4172A).
- Hydrogen sulfide + O-Acetyl-L-serine <=> Acetate + L-Cysteine. O-Acetyl-L-serine + Hydrogen sulfide <=> L-Cysteine + Acetate (R00897, EC 2.5.1.47). Catalysed by cysteine synthase: cysK2 (NP_3116A).
- L-Serine <=> 5,10-Methylenetetrahydromethanopterin. L-Serine + 5,6,7,8-Tetrahydromethanopterin <=> 5,10-Methylenetetrahydromethanopterin + Glycine + H2O (R09099, EC 2.1.2.1). Catalysed by glycine hydroxymethyltransferase: glyA.
- 2-Phospho-D-glycerate <=> 3-Phospho-D-glycerate (R01518, EC 5.4.2.12). Catalysed by 2,3-bisphosphoglycerate-independent phosphoglycerate mutase: gpmI (NP_1964A).
- alpha-D-Glucose 6-phosphate <=> beta-D-Fructose 6-phosphate (R02740, EC 5.3.1.9). Catalysed by glucose-6-phosphate isomerase: pgi.
- Formate <=> CO2. Formate + NAD+ <=> H+ + CO2 + NADH (R00519, EC 1.17.1.9). Catalysed by formate dehydrogenase major subunit: NP_4962A; formate dehydrogenase iron-sulfur subunit: NP_4960A.
- Coenzyme F420 <=> Reduced coenzyme F420. Coenzyme F420 + Hydrogen <=> Reduced coenzyme F420 (R03025, EC 1.12.98.1). Catalysed by coenzyme F420 hydrogenase subunit beta: NP_4006A.
- L-Aspartate 4-semialdehyde <=> (2S,4S)-4-Hydroxy-2,3,4,5-tetrahydrodipicolinate. L-Aspartate 4-semialdehyde + Pyruvate <=> (2S,4S)-4-Hydroxy-2,3,4,5-tetrahydrodipicolinate + H2O (R10147, EC 4.3.3.7). Catalysed by 4-hydroxy-tetrahydrodipicolinate synthase: dapA (NP_1490A).
- 3-Oxopimeloyl-CoA <=> Glutaryl-CoA. 3-Oxopimeloyl-CoA + CoA <=> Glutaryl-CoA + Acetyl-CoA (R05586, EC 2.3.1.16). Catalysed by acetyl-CoA acyltransferase: acaB6, acaB2, acaB5.
- Urea <=> HCO3- + Ammonia. Urea + 2 H2O <=> HCO3- + 2 Ammonia (R13420, EC 3.5.1.5). Catalysed by urease subunit alpha: ureC (NP_2010A); urease subunit beta: ureB (NP_2008A); urease subunit gamma: ureA (NP_2012A).
- Ammonia <=> L-Glutamine. ATP + L-Glutamate + Ammonia <=> ADP + Orthophosphate + L-Glutamine (R00253, EC 6.3.1.2). Catalysed by glutamine synthetase: glnA1 (NP_0076A), glnA2 (NP_4376A).
- Acrylic acid <=> Propenoyl-CoA. Acetyl-CoA + Acrylic acid <=> Acetate + Propenoyl-CoA (R05509, EC 2.8.3.12). Catalysed by glutaconate CoA-transferase, subunit A: NP_6034A; glutaconate CoA-transferase, subunit B: NP_6032A.
- Acrylic acid <=> Acrylamide. Acrylic acid + Ammonia <=> Acrylamide + H2O (R05551, EC 3.5.1.4). Catalysed by amidase: NP_0256A.
- Thiosulfate <=> Sulfite. Thiosulfate + Cyanide ion <=> Sulfite + Thiocyanate (R01931, EC 2.8.1.1). Catalysed by thiosulfate/3-mercaptopyruvate sulfurtransferase: tssA (NP_3186A).
- UDP-glucose <=> UDP-glucuronate. UDP-glucose + H2O + 2 NAD+ <=> UDP-glucuronate + 2 NADH + 2 H+ (R00286, EC 1.1.1.22). Catalysed by UDPglucose 6-dehydrogenase: aglM2 (NP_2322A), aglM1 (NP_4668A).
- O-Phospho-L-serine <=> L-Serine. O-Phospho-L-serine + H2O <=> L-Serine + Orthophosphate (R00582, EC 3.1.3.3). Catalysed by phosphoserine phosphatase: serB (NP_0274A).
- Ethanol <=> Acetaldehyde. Ethanol + NAD+ <=> Acetaldehyde + NADH + H+ (R00754, EC 1.1.1.1). Catalysed by alcohol dehydrogenase: adh (NP_1260A).
- D-Fructose 1-phosphate <=> Glycerone phosphate. D-Fructose 1-phosphate <=> Glycerone phosphate + D-Glyceraldehyde (R02568, EC 4.1.2.13). Catalysed by fructose-bisphosphate aldolase, class I: fba1; fructose-bisphosphate aldolase / 2-amino-3,7-dideoxy-D-threo-hept-6-ulosonate synthase: fba2.
- D-Glucose 1-phosphate <=> alpha-D-Glucose 6-phosphate (R00959, EC 5.4.2.2). Catalysed by phosphomannomutase / phosphoglucomutase: pmm4 (NP_5158A).
- Benzoyl phosphate <=> Benzoate. Benzoyl phosphate + H2O <=> Benzoate + Orthophosphate (R01421, EC 3.6.1.7). Catalysed by acylphosphatase: acyP (NP_3750A).
- L-Homoserine <=> O-Phospho-L-homoserine. ATP + L-Homoserine <=> ADP + O-Phospho-L-homoserine (R01771, EC 2.7.1.39). Catalysed by homoserine kinase: thrB (NP_4524A).
- O-Phospho-L-homoserine <=> L-Threonine. O-Phospho-L-homoserine + H2O <=> L-Threonine + Orthophosphate (R01466, EC 4.2.3.1). Catalysed by threonine synthase: thrC3 (NP_1632A), thrC2 (NP_4464A), thrC1 (NP_5280A).
- L-Homoserine <=> L-Aspartate 4-semialdehyde. L-Homoserine + NAD+ <=> L-Aspartate 4-semialdehyde + NADH + H+ (R01773, EC 1.1.1.3). Catalysed by homoserine dehydrogenase: hom (NP_0302A).
- L-Homoserine <=> L-Aspartate 4-semialdehyde. L-Homoserine + NADP+ <=> L-Aspartate 4-semialdehyde + NADPH + H+ (R01775, EC 1.1.1.3). Catalysed by homoserine dehydrogenase: hom.
- L-Homoserine <=> O-Succinyl-L-homoserine. Succinyl-CoA + L-Homoserine <=> CoA + O-Succinyl-L-homoserine (R01777, EC 2.3.1.46). Catalysed by homoserine O-acetyltransferase/O-succinyltransferase: metX (NP_0282A).
- meso-2,6-Diaminoheptanedioate <=> L-Lysine. meso-2,6-Diaminoheptanedioate <=> L-Lysine + CO2 (R00451, EC 4.1.1.20). Catalysed by diaminopimelate decarboxylase: lysA (NP_1646A).
- 7-Methyl-3-oxo-6-octenoyl-CoA <=> 5-Methylhex-4-enoyl-CoA + Acetyl-CoA. 7-Methyl-3-oxo-6-octenoyl-CoA + CoA <=> 5-Methylhex-4-enoyl-CoA + Acetyl-CoA (R08091, EC 2.3.1.16). Catalysed by acetyl-CoA acyltransferase: acaB6, acaB2, acaB5.
- 5-Methyl-3-oxo-4-hexenoyl-CoA <=> 3-Methylcrotonyl-CoA. 5-Methyl-3-oxo-4-hexenoyl-CoA + CoA <=> 3-Methylcrotonyl-CoA + Acetyl-CoA (R08095, EC 2.3.1.16). Catalysed by acetyl-CoA acyltransferase: acaB6, acaB2, acaB5.
- 4-Hydroxyphenylglyoxylate <=> 4-Hydroxybenzaldehyde. 4-Hydroxyphenylglyoxylate <=> 4-Hydroxybenzaldehyde + CO2 (R02672, EC 4.1.1.7). Catalysed by benzoylformate decarboxylase: ilvB2 (NP_1904A).
- 2,3,4,5-Tetrahydrodipicolinate <=> (2S,4S)-4-Hydroxy-2,3,4,5-tetrahydrodipicolinate. 2,3,4,5-Tetrahydrodipicolinate + NAD+ + H2O <=> (2S,4S)-4-Hydroxy-2,3,4,5-tetrahydrodipicolinate + NADH + H+ (R04198, EC 1.17.1.8). Catalysed by 4-hydroxy-tetrahydrodipicolinate reductase: dapB (NP_1492A).
- 2,3,4,5-Tetrahydrodipicolinate <=> (2S,4S)-4-Hydroxy-2,3,4,5-tetrahydrodipicolinate. 2,3,4,5-Tetrahydrodipicolinate + NADP+ + H2O <=> (2S,4S)-4-Hydroxy-2,3,4,5-tetrahydrodipicolinate + NADPH + H+ (R04199, EC 1.17.1.8). Catalysed by 4-hydroxy-tetrahydrodipicolinate reductase: dapB.
- 2,3,4,5-Tetrahydrodipicolinate <=> N-Succinyl-2-L-amino-6-oxoheptanedioate. Succinyl-CoA + 2,3,4,5-Tetrahydrodipicolinate + H2O <=> CoA + N-Succinyl-2-L-amino-6-oxoheptanedioate (R04365, EC 2.3.1.117). Catalysed by 2,3,4,5-tetrahydropyridine-2,6-dicarboxylate N-succinyltransferase: dapD (NP_1494A).
- Chloroacetaldehyde <=> Chloroacetic acid. Chloroacetaldehyde + NAD+ + H2O <=> Chloroacetic acid + NADH + H+ (R05286, EC 1.2.1.3). Catalysed by aldehyde dehydrogenase (NAD+): aldH2.
- trans-3-Chloro-2-propene-1-ol <=> trans-3-Chloroallyl aldehyde. trans-3-Chloro-2-propene-1-ol + NAD+ <=> trans-3-Chloroallyl aldehyde + NADH + H+ (R05233, EC 1.1.1.1). Catalysed by alcohol dehydrogenase: adh.
- trans-3-Chloroallyl aldehyde <=> trans-3-Chloroacrylic acid. trans-3-Chloroallyl aldehyde + H2O <=> trans-3-Chloroacrylic acid + 2 H+ (R05237, EC 1.2.1.3). Catalysed by aldehyde dehydrogenase (NAD+): aldH2.
- cis-3-Chloro-2-propene-1-ol <=> cis-3-Chloroallyl aldehyde. cis-3-Chloro-2-propene-1-ol + NAD+ <=> cis-3-Chloroallyl aldehyde + NADH + H+ (R05234, EC 1.1.1.1). Catalysed by alcohol dehydrogenase: adh.
- cis-3-Chloroallyl aldehyde <=> cis-3-Chloroacrylic acid. cis-3-Chloroallyl aldehyde + H2O <=> cis-3-Chloroacrylic acid + 2 H+ (R05238, EC 1.2.1.3). Catalysed by aldehyde dehydrogenase (NAD+): aldH2.
- Benzoylacetyl-CoA <=> Benzoyl-CoA. Benzoylacetyl-CoA + CoA <=> Benzoyl-CoA + Acetyl-CoA (R05506, EC 2.3.1.16). Catalysed by acetyl-CoA acyltransferase: acaB6, acaB2, acaB5.
- 1-Hydroxymethylnaphthalene <=> 1-Naphthaldehyde. 1-Hydroxymethylnaphthalene + NAD+ <=> 1-Naphthaldehyde + NADH + H+ (R06917, EC 1.1.1.1). Catalysed by alcohol dehydrogenase: adh.
- (2-Naphthyl)methanol <=> 2-Naphthaldehyde. (2-Naphthyl)methanol + NAD+ <=> 2-Naphthaldehyde + NADH + H+ (R06927, EC 1.1.1.1). Catalysed by alcohol dehydrogenase: adh.
- 2-Phenylacetamide <=> Phenylacetic acid. 2-Phenylacetamide + H2O <=> Phenylacetic acid + Ammonia (R02540, EC 3.5.1.4). Catalysed by amidase: NP_0256A.
- Phenylacetonitrile <=> Phenylacetic acid. Phenylacetonitrile + 2 H2O <=> Phenylacetic acid + Ammonia (R07855, EC 3.5.5.1). Catalysed by nitrilase: nitB (NP_0178A).
- alpha-Oxo-benzeneacetic acid <=> Benzaldehyde. alpha-Oxo-benzeneacetic acid <=> Benzaldehyde + CO2 (R01764, EC 4.1.1.7). Catalysed by benzoylformate decarboxylase: ilvB2.
- Benzonitrile <=> Benzoate. Benzonitrile + 2 H2O <=> Benzoate + Ammonia (R05591, EC 3.5.5.1). Catalysed by nitrilase: nitB.
- Benzamide <=> Benzoate. Benzamide + H2O <=> Benzoate + Ammonia (R05590, EC 3.5.1.4). Catalysed by amidase: NP_0256A.
- 2,4-Diamino-6-nitrotoluene <=> 2,4-Diamino-6-hydroxylaminotoluene (R08034, EC 1.2.7.1). Catalysed by pyruvate ferredoxin oxidoreductase alpha subunit: porA; pyruvate ferredoxin oxidoreductase beta subunit: porB.
- Links (R)-(+)-Citronellal and Citronellate. (R)-(+)-Citronellal + NAD+ + H2O <=> Citronellate + NADH + H+ (R08087, EC 1.2.1.-). Catalysed by citronellol/citronellal dehydrogenase: NP_4278A.
- Links (S)-(-)-Citronellal and Citronellate. (S)-(-)-Citronellal + NAD+ + H2O <=> Citronellate + NADH + H+ (R08096, EC 1.2.1.-). Catalysed by citronellol/citronellal dehydrogenase: NP_4278A.
- Links beta-Citronellol and (R)-(+)-Citronellal. beta-Citronellol + NAD+ <=> (R)-(+)-Citronellal + NADH + H+ (R10125, EC 1.1.1.-). Catalysed by citronellol/citronellal dehydrogenase: NP_4278A.
- Links (-)-Citronellol and (S)-(-)-Citronellal. (-)-Citronellol + NAD+ <=> (S)-(-)-Citronellal + NADH + H+ (R10126, EC 1.1.1.-). Catalysed by citronellol/citronellal dehydrogenase: NP_4278A.
- Oxamate <=> Ammonia + Oxalate. Oxamate + H2O <=> Oxalate + Ammonia (R11617, EC 3.5.1.126). Catalysed by oxamate amidohydrolase: ggt (NP_1844A).
- 3,24-Dioxocholest-4-en-26-oyl-CoA <=> 3-Oxochol-4-en-24-oyl-CoA. 3,24-Dioxocholest-4-en-26-oyl-CoA + CoA <=> 3-Oxochol-4-en-24-oyl-CoA + Propanoyl-CoA (R13467, EC 2.3.1.16). Catalysed by acetyl-CoA acyltransferase: acaB6, acaB2, acaB5.
- 3,22-Dioxochol-4-en-24-oyl-CoA <=> 3-Oxopregnene-20-carboxyl-CoA. 3,22-Dioxochol-4-en-24-oyl-CoA + CoA <=> 3-Oxopregnene-20-carboxyl-CoA + Acetyl-CoA (R13471, EC 2.3.1.16). Catalysed by acetyl-CoA acyltransferase: acaB6, acaB2, acaB5.
- 3-[(3aS,4S,5R,7aS)-5-Hydroxy-7a-methyl-1-oxooctahydro-1H-inden-4-yl]-3-oxopropanoyl-CoA <=> (3aS,4S,5R,7aS)-5-Hydroxy-7a-methyl-1-oxooctahydro-1H-indene-4-carboxyl-CoA + Acetyl-CoA. 3-[(3aS,4S,5R,7aS)-5-Hydroxy-7a-methyl-1-oxooctahydro-1H-inden-4-yl]-3-oxopropanoyl-CoA + CoA <=> (3aS,4S,5R,7aS)-5-Hydroxy-7a-methyl-1-oxooctahydro-1H-indene-4-carboxyl-CoA + Acetyl-CoA (R13479, EC 2.3.1.16). Catalysed by acetyl-CoA acyltransferase: acaB6, acaB2, acaB5.
- 9-Carboxy-6-methyl-3,7-dioxononanoyl-CoA <=> 7-Carboxy-4-methyl-5-oxoheptanoyl-CoA. 9-Carboxy-6-methyl-3,7-dioxononanoyl-CoA + CoA <=> 7-Carboxy-4-methyl-5-oxoheptanoyl-CoA + Acetyl-CoA (R13483, EC 2.3.1.16). Catalysed by acetyl-CoA acyltransferase: acaB6, acaB2, acaB5.

Other genes on the map:
- NP_4210A: alpha-methylacyl-CoA racemase [K01796; EC 5.1.99.4]

Modules complete in this genome:
- F420 biosynthesis, archaea (M00378)
- Assimilatory nitrate reduction, nitrate => ammonia (M00531)
- Methylcitrate cycle (M00982)

Related pathways:
- Glycolysis / Gluconeogenesis; Citrate cycle (TCA cycle); Pentose phosphate pathway; Fructose and mannose metabolism; Ascorbate and aldarate metabolism; Purine metabolism; Glycine, serine and threonine metabolism; Lysine biosynthesis; Lysine degradation; Tyrosine metabolism; Phenylalanine metabolism; Benzoate degradation; Inositol phosphate metabolism; Pyruvate metabolism; Chloroalkane and chloroalkene degradation; Naphthalene degradation; Aminobenzoate degradation; Glyoxylate and dicarboxylate metabolism; Styrene degradation; Methane metabolism; Carbon fixation by Calvin cycle; Other carbon fixation pathways; Vitamin B6 metabolism; Nicotinate and nicotinamide metabolism; Pinene, camphor and geraniol degradation; Nitrogen metabolism; Sulfur metabolism
